A KEGG organism pathway
Organism: Sedimentibacter sp. MB35-C1 (Prokaryotes > Bacteria > other Bacillota > Sedimentibacter)
Genes are placed on KEGG's reference pathway by orthology. The organism may not use every step.
Only part of this genome's gene assignments is listed here.

## Reactions
- Pyruvate + L-Aspartate 4-semialdehyde => (2S,4S)-4-Hydroxy-2,3,4,5-tetrahydrodipicolinate. L-Aspartate 4-semialdehyde + Pyruvate <=> (2S,4S)-4-Hydroxy-2,3,4,5-tetrahydrodipicolinate + H2O (R10147, EC 4.3.3.7). Catalysed by 4-hydroxy-tetrahydrodipicolinate synthase: dapA (RBQ61_05575).

Name of this pathway: Monobactam biosynthesis - Sedimentibacter sp. MB35-C1
KEGG pathway sedm00261
Class: Metabolism > Biosynthesis of other secondary metabolites

Monobactams are beta-lactam antibiotics containing a monocyclic beta-lactam nucleus, which is structurally different from penicillin and cephalosporin core structures with another fused ring. This diagram shows biosynthesis of nocardicin A, a naturally occurring monobactam, via the pentapeptide formed by condensation of L-4-hydroxyphenylglycine (L-pHPG), L-arginine and L-serine. Other naturally occurring monobactams are also shown but the biosynthetic pathway is not yet fully characterized. Sulfazecin and other 3-aminomonobactamic acid derivatives are derived from serine or threonine, and tabtoxinine-beta-lactam is a phytotoxin. Aztreonam, a synthetic monobactam originally isolated as SQ 26,180 from Chromobacterium violaceum, is the first clinically used monobactam.
